Biosynthesis of cofactors - Rhizobium laguerreae (part 2 of 2)
KEGG pathway rlw01240
Organism: Rhizobium laguerreae (Prokaryotes > Bacteria > Alphaproteobacteria > Rhizobium)
The steps and any description are KEGG's general ones. This genome's genes are matched to them by orthology.

[Riboflavin biosynthesis, plants and bacteria, GTP => riboflavin/FMN/FAD (module M00125, partly present)]
Step 2: 2,5-Diamino-6-(5-phospho-D-ribosylamino)pyrimidin-4(3H)-one => 5-Amino-6-(5'-phosphoribosylamino)uracil. 2,5-Diamino-6-(5-phospho-D-ribosylamino)pyrimidin-4(3H)-one + H2O <=> 5-Amino-6-(5'-phosphoribosylamino)uracil + Ammonia (R03459, EC 3.5.4.26). Catalysed by diaminohydroxyphosphoribosylaminopyrimidine deaminase / 5-amino-6-(5-phosphoribosylamino)uracil reductase: ribD (RlegWSM1455_06395).
Step 3: 5-Amino-6-(5'-phosphoribosylamino)uracil => 5-Amino-6-(5'-phospho-D-ribitylamino)uracil. 5-Amino-6-(5'-phospho-D-ribitylamino)uracil + NADP+ <=> 5-Amino-6-(5'-phosphoribosylamino)uracil + NADPH + H+ (R03458, EC 1.1.1.193). Catalysed by diaminohydroxyphosphoribosylaminopyrimidine deaminase / 5-amino-6-(5-phosphoribosylamino)uracil reductase: ribD.
Step 4: 5-Amino-6-(5'-phospho-D-ribitylamino)uracil => 5-Amino-6-(1-D-ribitylamino)uracil. Reaction R07280. No gene is listed for this step.
Step 5: New starting compound: D-Ribulose 5-phosphate => L-3,4-Dihydroxybutan-2-one 4-phosphate. D-Ribulose 5-phosphate <=> L-3,4-Dihydroxybutan-2-one 4-phosphate + Formate (R07281, EC 4.1.99.12). Catalysed by 3,4-dihydroxy 2-butanone 4-phosphate synthase: ribB (RlegWSM1455_11370); 3,4-dihydroxy 2-butanone 4-phosphate synthase / GTP cyclohydrolase II: ribB.
Step 6: 5-Amino-6-(1-D-ribitylamino)uracil + L-3,4-Dihydroxybutan-2-one 4-phosphate => 6,7-Dimethyl-8-(D-ribityl)lumazine. 5-Amino-6-(1-D-ribitylamino)uracil + L-3,4-Dihydroxybutan-2-one 4-phosphate <=> 6,7-Dimethyl-8-(D-ribityl)lumazine + 2 H2O + Orthophosphate (R04457, EC 2.5.1.78). Catalysed by 6,7-dimethyl-8-ribityllumazine synthase: ribH (RlegWSM1455_06420), RlegWSM1455_13550.
Step 7: 6,7-Dimethyl-8-(D-ribityl)lumazine => Riboflavin. 2 6,7-Dimethyl-8-(D-ribityl)lumazine <=> Riboflavin + 5-Amino-6-(1-D-ribitylamino)uracil (R00066, EC 2.5.1.9). Catalysed by riboflavin synthase: RlegWSM1455_06400.
Step 8: Riboflavin => FMN. ATP + Riboflavin <=> ADP + FMN (R00549, EC 2.7.1.26). Catalysed by riboflavin kinase / FMN adenylyltransferase: RlegWSM1455_02410.
Step 9: FMN => FAD. ATP + FMN <=> Diphosphate + FAD (R00161, EC 2.7.7.2). Catalysed by riboflavin kinase / FMN adenylyltransferase: RlegWSM1455_02410.

[Pimeloyl-ACP biosynthesis, BioC-BioH pathway, malonyl-ACP => pimeloyl-ACP (module M00572, partly present)]
Step 1: Malonyl-[acyl-carrier protein] => Malonyl-[acp] methyl ester. Reaction R09543. No gene is listed for this step.
Step 2: Malonyl-[acp] methyl ester => 3-Ketoglutaryl-[acp] methyl ester. Malonyl-[acp] methyl ester + Malonyl-[acyl-carrier protein] <=> 3-Ketoglutaryl-[acp] methyl ester + CO2 + Acyl-carrier protein (R10115, EC 2.3.1.179, 2.3.1.41). Catalysed by 3-oxoacyl-[acyl-carrier-protein] synthase I: fabB (RlegWSM1455_22230); 3-oxoacyl-[acyl-carrier-protein] synthase II: fabF (RlegWSM1455_06055), fabF (RlegWSM1455_09750), RlegWSM1455_11850, RlegWSM1455_11855.
Step 3: 3-Ketoglutaryl-[acp] methyl ester => 3-Hydroxyglutaryl-[acp] methyl ester. 3-Ketoglutaryl-[acp] methyl ester + NADPH + H+ <=> 3-Hydroxyglutaryl-[acp] methyl ester + NADP+ (R10116, EC 1.1.1.100). Catalysed by 3-oxoacyl-[acyl-carrier protein] reductase: RlegWSM1455_04055, RlegWSM1455_05510, fabG (RlegWSM1455_06045), RlegWSM1455_16895, RlegWSM1455_17270, RlegWSM1455_17995, RlegWSM1455_19845, RlegWSM1455_24975, RlegWSM1455_24980, RlegWSM1455_26150, RlegWSM1455_26170, fabG (RlegWSM1455_27810), RlegWSM1455_28135, RlegWSM1455_30150, RlegWSM1455_32405, fabG (RlegWSM1455_33525).
Step 4: 3-Hydroxyglutaryl-[acp] methyl ester => Enoylglutaryl-[acp] methyl ester. 3-Hydroxyglutaryl-[acp] methyl ester <=> Enoylglutaryl-[acp] methyl ester + H2O (R10117, EC 4.2.1.59). Catalysed by 3-hydroxyacyl-[acyl-carrier-protein] dehydratase: fabZ (RlegWSM1455_08925), RlegWSM1455_11860.
Step 5: Enoylglutaryl-[acp] methyl ester => Glutaryl-[acp] methyl ester. Enoylglutaryl-[acp] methyl ester + NADPH + H+ <=> Glutaryl-[acp] methyl ester + NADP+ (R10118, EC 1.3.1.10). Catalysed by enoyl-[acyl-carrier protein] reductase I: fabI (RlegWSM1455_03050), fabI (RlegWSM1455_22235).
Step 6: Glutaryl-[acp] methyl ester => 3-Ketopimeloyl-[acp] methyl ester. Glutaryl-[acp] methyl ester + Malonyl-[acyl-carrier protein] <=> 3-Ketopimeloyl-[acp] methyl ester + CO2 + Acyl-carrier protein (R10119, EC 2.3.1.179, 2.3.1.41). Catalysed by 3-oxoacyl-[acyl-carrier-protein] synthase I: fabB; 3-oxoacyl-[acyl-carrier-protein] synthase II: fabF, RlegWSM1455_11850, RlegWSM1455_11855.
Step 7: 3-Ketopimeloyl-[acp] methyl ester => 3-Hydroxypimeloyl-[acp] methyl ester. 3-Ketopimeloyl-[acp] methyl ester + NADPH + H+ <=> 3-Hydroxypimeloyl-[acp] methyl ester + NADP+ (R10120, EC 1.1.1.100). Catalysed by 3-oxoacyl-[acyl-carrier protein] reductase: RlegWSM1455_04055, RlegWSM1455_05510, fabG, RlegWSM1455_16895, RlegWSM1455_17270, RlegWSM1455_17995, RlegWSM1455_19845, RlegWSM1455_24975, RlegWSM1455_24980, RlegWSM1455_26150, RlegWSM1455_26170, RlegWSM1455_28135, RlegWSM1455_30150, RlegWSM1455_32405.
Step 8: 3-Hydroxypimeloyl-[acp] methyl ester => Enoylpimeloyl-[acp] methyl ester. 3-Hydroxypimeloyl-[acp] methyl ester <=> Enoylpimeloyl-[acp] methyl ester + H2O (R10121, EC 4.2.1.59). Catalysed by 3-hydroxyacyl-[acyl-carrier-protein] dehydratase: fabZ, RlegWSM1455_11860.
Step 9: Enoylpimeloyl-[acp] methyl ester => Pimeloyl-[acyl-carrier protein] methyl ester. Enoylpimeloyl-[acp] methyl ester + NADPH + H+ <=> Pimeloyl-[acyl-carrier protein] methyl ester + NADP+ (R10122, EC 1.3.1.10). Catalysed by enoyl-[acyl-carrier protein] reductase I: fabI.
Step 10: Pimeloyl-[acyl-carrier protein] methyl ester => Pimeloyl-[acyl-carrier protein]. Reaction R09725. No gene is listed for this step.

[De novo pyrimidine biosynthesis, glutamine (+ PRPP) => UMP (module M00051, partly present)]
Step 1: L-Glutamine => Carbamoyl phosphate. 2 ATP + L-Glutamine + HCO3- + H2O <=> 2 ADP + Orthophosphate + L-Glutamate + Carbamoyl phosphate (R00575, EC 6.3.5.5). Catalysed by carbamoyl-phosphate synthase large subunit: carB (RlegWSM1455_14950); carbamoyl-phosphate synthase small subunit: carA (RlegWSM1455_14920).
Step 2: Carbamoyl phosphate => N-Carbamoyl-L-aspartate. Carbamoyl phosphate + L-Aspartate <=> Orthophosphate + N-Carbamoyl-L-aspartate (R01397, EC 2.1.3.2). Catalysed by aspartate carbamoyltransferase catalytic subunit: RlegWSM1455_06980.
Step 3: N-Carbamoyl-L-aspartate => (S)-Dihydroorotate. (S)-Dihydroorotate + H2O <=> N-Carbamoyl-L-aspartate (R01993, EC 3.5.2.3). Catalysed by dihydroorotase: pyrC (RlegWSM1455_00650), RlegWSM1455_06975, RlegWSM1455_30635.
Step 4: (S)-Dihydroorotate => Orotate. (S)-Dihydroorotate + Quinone <=> Orotate + Hydroquinone (R01868, EC 1.3.5.2). Catalysed by dihydroorotate dehydrogenase: RlegWSM1455_01030.
Step 5: Orotate + 5-Phospho-alpha-D-ribose 1-diphosphate => Orotidine 5'-phosphate. Orotidine 5'-phosphate + Diphosphate <=> Orotate + 5-Phospho-alpha-D-ribose 1-diphosphate (R01870, EC 2.4.2.10). Catalysed by orotate phosphoribosyltransferase: RlegWSM1455_00680.
Step 6: Orotidine 5'-phosphate => UMP. Orotidine 5'-phosphate <=> UMP + CO2 (R00965, EC 4.1.1.23). Catalysed by orotidine-5'-phosphate decarboxylase: pyrF (RlegWSM1455_23470).

[Ubiquinone biosynthesis, prokaryotes, chorismate (+ polyprenyl-PP) => ubiquinol (module M00117, partly present)]
Step 1: Chorismate <=> 4-Hydroxybenzoate. Reaction R01302. No gene is listed for this step.
Step 2: 4-Hydroxybenzoate + all-trans-Polyprenyl diphosphate => 4-Hydroxy-3-polyprenylbenzoate. all-trans-Polyprenyl diphosphate + 4-Hydroxybenzoate <=> 4-Hydroxy-3-polyprenylbenzoate + Diphosphate (R05000, EC 2.5.1.39). Catalysed by 4-hydroxybenzoate polyprenyltransferase: ubiA (RlegWSM1455_02795).
Step 3: 4-Hydroxy-3-polyprenylbenzoate => 2-Polyprenylphenol. Reaction R04985. No gene is listed for this step.
Step 4: 2-Polyprenylphenol => 2-Polyprenyl-6-hydroxyphenol. Reaction R08768. No gene is listed for this step.
Step 5: 2-Polyprenyl-6-hydroxyphenol => 2-Polyprenyl-6-methoxyphenol. 2-Polyprenyl-6-hydroxyphenol + S-Adenosyl-L-methionine <=> 2-Polyprenyl-6-methoxyphenol + S-Adenosyl-L-homocysteine (R08769, EC 2.1.1.222). Catalysed by 2-polyprenyl-6-hydroxyphenyl methylase / 3-demethylubiquinone-9 3-methyltransferase: ubiG (RlegWSM1455_19285).
Step 6: 2-Polyprenyl-6-methoxyphenol => 2-Methoxy-6-all-trans-polyprenyl-1,4-benzoquinol. 2-Polyprenyl-6-methoxyphenol + Oxygen <=> 2-Methoxy-6-all-trans-polyprenyl-1,4-benzoquinol + H2O (R12658, EC 1.14.13.-). Catalysed by 2-octaprenyl-6-methoxyphenol hydroxylase: RlegWSM1455_09125, RlegWSM1455_20520.
Step 7: 2-Methoxy-6-all-trans-polyprenyl-1,4-benzoquinol => 5-Methoxy-2-methyl-3-(all-trans-polyprenyl)benzene-1,4-diol. S-Adenosyl-L-methionine + 2-Methoxy-6-all-trans-polyprenyl-1,4-benzoquinol <=> S-Adenosyl-L-homocysteine + 5-Methoxy-2-methyl-3-(all-trans-polyprenyl)benzene-1,4-diol (R09737, EC 2.1.1.201). Catalysed by demethylmenaquinone methyltransferase / 2-methoxy-6-polyprenyl-1,4-benzoquinol methylase: ubiE (RlegWSM1455_23905).
Step 8: 5-Methoxy-2-methyl-3-(all-trans-polyprenyl)benzene-1,4-diol => 3-Demethylubiquinol. Reaction R12067. No gene is listed for this step.
Step 9: 3-Demethylubiquinol => Ubiquinol. S-Adenosyl-L-methionine + 3-Demethylubiquinol <=> S-Adenosyl-L-homocysteine + Ubiquinol (R12657, EC 2.1.1.64). Catalysed by 2-polyprenyl-6-hydroxyphenyl methylase / 3-demethylubiquinone-9 3-methyltransferase: ubiG.

[Pyridoxal phosphate biosynthesis, erythrose-4P => pyridoxal-P (module M00124, partly present)]
Step 1: D-Erythrose 4-phosphate <=> 4-Phospho-D-erythronate. Reaction R01825. No gene is listed for this step.
Step 2: 4-Phospho-D-erythronate <=> 2-Oxo-3-hydroxy-4-phosphobutanoate. Reaction R04210. No gene is listed for this step.
Step 3: 2-Oxo-3-hydroxy-4-phosphobutanoate <=> O-Phospho-4-hydroxy-L-threonine. O-Phospho-4-hydroxy-L-threonine + 2-Oxoglutarate <=> 2-Oxo-3-hydroxy-4-phosphobutanoate + L-Glutamate (R05085, EC 2.6.1.52). Catalysed by phosphoserine aminotransferase: RlegWSM1455_17650.
Step 4: O-Phospho-4-hydroxy-L-threonine => 2-Amino-3-oxo-4-phosphonooxybutyrate. O-Phospho-4-hydroxy-L-threonine + NAD+ <=> 2-Amino-3-oxo-4-phosphonooxybutyrate + NADH + H+ (R05681, EC 1.1.1.262). Catalysed by 4-hydroxythreonine-4-phosphate dehydrogenase: pdxA (RlegWSM1455_06080).
Step 5: 2-Amino-3-oxo-4-phosphonooxybutyrate => 3-Amino-2-oxopropyl phosphate. 2-Amino-3-oxo-4-phosphonooxybutyrate <=> 3-Amino-2-oxopropyl phosphate + CO2 (R07406, EC 1.1.1.262). Catalysed by 4-hydroxythreonine-4-phosphate dehydrogenase: pdxA.
Step 6: 3-Amino-2-oxopropyl phosphate => Pyridoxine phosphate. 3-Amino-2-oxopropyl phosphate + 1-Deoxy-D-xylulose 5-phosphate <=> Pyridoxine phosphate + Orthophosphate + 2 H2O (R05838, EC 2.6.99.2). Catalysed by pyridoxine 5-phosphate synthase: RlegWSM1455_13930.
Step 7: Pyridoxine phosphate => Pyridoxal phosphate. Pyridoxine phosphate + Oxygen <=> Hydrogen peroxide + Pyridoxal phosphate (R00278, EC 1.4.3.5). Catalysed by pyridoxamine 5'-phosphate oxidase: pdxH (RlegWSM1455_03065), RlegWSM1455_03975.

[Pantothenate biosynthesis, valine/L-aspartate => pantothenate (module M00119, partly present)]
Step 1: L-Valine <=> 3-Methyl-2-oxobutanoic acid. L-Valine + 2-Oxoglutarate <=> 3-Methyl-2-oxobutanoic acid + L-Glutamate (R01214, EC 2.6.1.42). Catalysed by branched-chain amino acid aminotransferase: RlegWSM1455_04850, RlegWSM1455_13795.
Step 2: 3-Methyl-2-oxobutanoic acid => 2-Dehydropantoate. 5,10-Methylenetetrahydrofolate + 3-Methyl-2-oxobutanoic acid + H2O <=> Tetrahydrofolate + 2-Dehydropantoate (R01226, EC 2.1.2.11). Catalysed by 3-methyl-2-oxobutanoate hydroxymethyltransferase: panB (RlegWSM1455_25570), RlegWSM1455_31540.
Step 3: 2-Dehydropantoate => (R)-Pantoate. (R)-Pantoate + NADP+ <=> 2-Dehydropantoate + NADPH + H+ (R02472, EC 1.1.1.169). Catalysed by 2-dehydropantoate 2-reductase: RlegWSM1455_07600.
Step 4: New starting compound: L-Aspartate => beta-Alanine. Reaction R00489. No gene is listed for this step.
Step 5: (R)-Pantoate + beta-Alanine => Pantothenate. ATP + (R)-Pantoate + beta-Alanine <=> AMP + Diphosphate + Pantothenate (R02473, EC 6.3.2.1). Catalysed by pantoate--beta-alanine ligase: panC (RlegWSM1455_25565).

[Further reactions]
- 4-Amino-2-methyl-5-(phosphooxymethyl)pyrimidine => 4-Amino-5-hydroxymethyl-2-methylpyrimidine diphosphate. ATP + 4-Amino-2-methyl-5-(phosphooxymethyl)pyrimidine <=> ADP + 4-Amino-5-hydroxymethyl-2-methylpyrimidine diphosphate (R04509, EC 2.7.4.7). Catalysed by hydroxymethylpyrimidine/phosphomethylpyrimidine kinase: thiD (RlegWSM1455_30745).
- 4-Amino-5-hydroxymethyl-2-methylpyrimidine diphosphate + 2-(2-Carboxy-4-methylthiazol-5-yl)ethyl phosphate => Thiamin monophosphate. 4-Amino-5-hydroxymethyl-2-methylpyrimidine diphosphate + 2-(2-Carboxy-4-methylthiazol-5-yl)ethyl phosphate <=> Thiamin monophosphate + Diphosphate + CO2 (R10712, EC 2.5.1.3). Catalysed by thiamine-phosphate pyrophosphorylase: RlegWSM1455_18060, thiE (RlegWSM1455_30750).
- Demethylmenaquinol => Menaquinol. Demethylmenaquinol + S-Adenosyl-L-methionine <=> Menaquinol + S-Adenosyl-L-homocysteine (R09736, EC 2.1.1.163). Catalysed by demethylmenaquinone methyltransferase / 2-methoxy-6-polyprenyl-1,4-benzoquinol methylase: ubiE.
- Coproporphyrin III => Fe-coproporphyrin III. Fe-coproporphyrin III + 2 H+ <=> Coproporphyrin III + Fe2+ (R11329, EC 4.99.1.9). Catalysed by protoporphyrin/coproporphyrin ferrochelatase: hemH.
- Glycine => Iminoglycine. Glycine + Oxygen <=> Iminoglycine + Hydrogen peroxide (R07463, EC 1.4.3.19). Catalysed by glycine oxidase: RlegWSM1455_15830, thiO (RlegWSM1455_27185).
- Glycine => 5-Aminolevulinate. Succinyl-CoA + Glycine <=> 5-Aminolevulinate + CoA + CO2 (R00830, EC 2.3.1.37). Catalysed by 5-aminolevulinate synthase: hemA (RlegWSM1455_19765).
- Sirohydrochlorin => Siroheme. Siroheme + 2 H+ <=> Fe2+ + Sirohydrochlorin (R02864, EC 4.99.1.4). Catalysed by uroporphyrin-III C-methyltransferase / precorrin-2 dehydrogenase / sirohydrochlorin ferrochelatase: cysG.
- D-Glucose 1-phosphate => UDP-glucose. UTP + D-Glucose 1-phosphate <=> Diphosphate + UDP-glucose (R00289, EC 2.7.7.9). Catalysed by UTP--glucose-1-phosphate uridylyltransferase: galU (RlegWSM1455_18265).
- UDP-glucose => UDP-glucuronate. UDP-glucose + H2O + 2 NAD+ <=> UDP-glucuronate + 2 NADH + 2 H+ (R00286, EC 1.1.1.22). Catalysed by UDPglucose 6-dehydrogenase: RlegWSM1455_16250.
- L-Gulonate => L-Gulono-1,4-lactone. L-Gulono-1,4-lactone + H2O <=> L-Gulonate (R02933, EC 3.1.1.17). Catalysed by gluconolactonase: RlegWSM1455_19040, RlegWSM1455_25110, RlegWSM1455_33855.
- Thiamine => Thiamin diphosphate. ATP + Thiamine <=> AMP + Thiamin diphosphate (R00619, EC 2.7.6.2). Catalysed by thiamine pyrophosphokinase: RlegWSM1455_20770.
- Pimeloyl-[acyl-carrier protein] => 8-Amino-7-oxononanoate. Pimeloyl-[acyl-carrier protein] + L-Alanine <=> 8-Amino-7-oxononanoate + Acyl-carrier protein + CO2 (R10124, EC 2.3.1.47). Catalysed by 8-amino-7-oxononanoate synthase: RlegWSM1455_27770.
- Pimeloyl-CoA => 8-Amino-7-oxononanoate. Pimeloyl-CoA + L-Alanine <=> 8-Amino-7-oxononanoate + CoA + CO2 (R03210, EC 2.3.1.47). Catalysed by 8-amino-7-oxononanoate synthase: RlegWSM1455_27770.
- 3-Aminopropanal => beta-Alanine. 3-Aminopropanal + NAD+ + H2O <=> beta-Alanine + NADH + H+ (R00904, EC 1.2.1.3). Catalysed by aldehyde dehydrogenase (NAD+): RlegWSM1455_11470, RlegWSM1455_28435.
- Chorismate => 4-Amino-4-deoxychorismate. Chorismate + L-Glutamine <=> 4-Amino-4-deoxychorismate + L-Glutamate (R01716, EC 2.6.1.85). Catalysed by para-aminobenzoate synthetase component I: RlegWSM1455_18200.
- 4-Amino-4-deoxychorismate => 4-Aminobenzoate. 4-Amino-4-deoxychorismate <=> 4-Aminobenzoate + Pyruvate (R05553, EC 4.1.3.38). Catalysed by 4-amino-4-deoxychorismate lyase: RlegWSM1455_18205.
- Phylloquinone => Phylloquinol. Phylloquinone + NADH + H+ <=> Phylloquinol + NAD+ (R03816, EC 1.6.5.2). Catalysed by NAD(P)H dehydrogenase (quinone): RlegWSM1455_12350, RlegWSM1455_27090; NAD(P)H dehydrogenase (quinone): wrbA (RlegWSM1455_07930); NAD(P)H dehydrogenase (quinone): RlegWSM1455_13920.
- Heme => Heme O. Heme + H2O + trans,trans-Farnesyl diphosphate <=> Heme O + Diphosphate (R07411, EC 2.5.1.141). Catalysed by heme o synthase: RlegWSM1455_03110.
- Heme O => Heme A. Heme O + H2O + 2 Acceptor <=> Heme A + 2 Reduced acceptor (R07412, EC 1.17.99.9). Catalysed by heme a synthase: RlegWSM1455_06610.
- GTP => 7,8-Dihydroneopterin 3'-triphosphate. GTP + H2O <=> 7,8-Dihydroneopterin 3'-triphosphate + Formate (R00424, EC 3.5.4.16). Catalysed by GTP cyclohydrolase IA: folE.
- 7,8-Dihydroneopterin 3'-triphosphate => 6-Pyruvoyltetrahydropterin. 7,8-Dihydroneopterin 3'-triphosphate <=> 6-Pyruvoyltetrahydropterin + Triphosphate (R04286, EC 4.2.3.12). Catalysed by 6-pyruvoyltetrahydropterin/6-carboxytetrahydropterin synthase: queD (RlegWSM1455_19115).
- 4-Methyl-5-(2-phosphooxyethyl)thiazole + 4-Amino-5-hydroxymethyl-2-methylpyrimidine diphosphate => Thiamin monophosphate. 4-Amino-5-hydroxymethyl-2-methylpyrimidine diphosphate + 4-Methyl-5-(2-phosphooxyethyl)thiazole <=> Diphosphate + Thiamin monophosphate (R03223, EC 2.5.1.3). Catalysed by thiamine-phosphate pyrophosphorylase: RlegWSM1455_18060, thiE.
- Menaquinone => Menaquinol. Menaquinone + H+ + NADH <=> Menaquinol + NAD+ (R02964, EC 1.6.5.2). Catalysed by NAD(P)H dehydrogenase (quinone): RlegWSM1455_12350, RlegWSM1455_27090; NAD(P)H dehydrogenase (quinone): wrbA; NAD(P)H dehydrogenase (quinone): RlegWSM1455_13920.
- NAD+ => NADP+. ATP + NAD+ <=> ADP + NADP+ (R00104, EC 2.7.1.23). Catalysed by NAD+ kinase: RlegWSM1455_07025.
- Dihydrofolate <=> Folate. Dihydrofolate + NAD+ <=> Folate + NADH + H+ (R02235, EC 1.5.1.3). Catalysed by dihydrofolate reductase: RlegWSM1455_14105.
- Folate => Tetrahydrofolate. Tetrahydrofolate + 2 NAD+ <=> Folate + 2 NADH + 2 H+ (R00937, EC 1.5.1.3). Catalysed by dihydrofolate reductase: RlegWSM1455_14105.
- Tetrahydrofolate <=> THF-L-glutamate. ATP + Tetrahydrofolate + L-Glutamate <=> ADP + Orthophosphate + THF-L-glutamate (R00942, EC 6.3.2.17). Catalysed by dihydrofolate synthase / folylpolyglutamate synthase: RlegWSM1455_21485.
- Folate => Tetrahydrofolate. Tetrahydrofolate + 2 NADP+ <=> Folate + 2 NADPH + 2 H+ (R00940, EC 1.5.1.3). Catalysed by dihydrofolate reductase: RlegWSM1455_14105.
- Dihydrofolate <=> Folate. Dihydrofolate + NADP+ <=> Folate + NADPH + H+ (R02236, EC 1.5.1.3). Catalysed by dihydrofolate reductase: RlegWSM1455_14105.
- UDP-glucuronate <=> UDP-D-galacturonate (R01385, EC 5.1.3.6). Catalysed by UDP-glucuronate 4-epimerase: RlegWSM1455_16305.
- Thiamine => 5-(2-Hydroxyethyl)-4-methylthiazole + 4-Amino-5-hydroxymethyl-2-methylpyrimidine. Thiamine + H2O <=> 4-Amino-5-hydroxymethyl-2-methylpyrimidine + 5-(2-Hydroxyethyl)-4-methylthiazole + H+ (R02133, EC 3.5.99.2). Catalysed by thiaminase (transcriptional activator TenA): tenA (RlegWSM1455_22995), RlegWSM1455_32450.
- 4-Amino-5-hydroxymethyl-2-methylpyrimidine => 4-Amino-2-methyl-5-(phosphooxymethyl)pyrimidine. ATP + 4-Amino-5-hydroxymethyl-2-methylpyrimidine <=> ADP + 4-Amino-2-methyl-5-(phosphooxymethyl)pyrimidine (R03471, EC 2.7.1.49). Catalysed by hydroxymethylpyrimidine/phosphomethylpyrimidine kinase: thiD.
- 5-(2-Hydroxyethyl)-4-methylthiazole => 4-Methyl-5-(2-phosphooxyethyl)thiazole. ATP + 5-(2-Hydroxyethyl)-4-methylthiazole <=> ADP + 4-Methyl-5-(2-phosphooxyethyl)thiazole (R04448, EC 2.7.1.50). Catalysed by hydroxyethylthiazole kinase: thiM (RlegWSM1455_30755).
- Enzyme N6-(dihydrolipoyl)lysine <=> Enzyme N6-(lipoyl)lysine. Enzyme N6-(dihydrolipoyl)lysine + NAD+ <=> Enzyme N6-(lipoyl)lysine + NADH + H+ (R07618, EC 1.8.1.4). Catalysed by dihydrolipoyl dehydrogenase: lpdA (RlegWSM1455_09005), lpdA (RlegWSM1455_20005), lpdA (RlegWSM1455_33320).
- Pyridoxal <=> Pyridoxal phosphate. ATP + Pyridoxal <=> ADP + Pyridoxal phosphate (R00174, EC 2.7.1.35). Catalysed by pyridoxine kinase: pdxY (RlegWSM1455_21240).
- L-Methionine => S-Adenosyl-L-methionine. Orthophosphate + Diphosphate + S-Adenosyl-L-methionine <=> ATP + L-Methionine + H2O (R00177, EC 2.5.1.6). Catalysed by S-adenosylmethionine synthetase: metK (RlegWSM1455_00070).
- Nicotinamide => Nicotinate. Nicotinamide + H2O <=> Nicotinate + Ammonia (R01268, EC 3.5.1.19). Catalysed by nicotinamidase/pyrazinamidase: pncA (RlegWSM1455_14235).
- Nicotinate => Nicotinate D-ribonucleotide. Nicotinate D-ribonucleotide + Diphosphate + ADP + Orthophosphate <=> Nicotinate + 5-Phospho-alpha-D-ribose 1-diphosphate + ATP + H2O + H+ (R01724, EC 6.3.4.21). Catalysed by nicotinate phosphoribosyltransferase: pncB (RlegWSM1455_22605).
- Cob(I)alamin => Cobamide coenzyme. ATP + Cob(I)alamin <=> Triphosphate + Cobamide coenzyme (R01492, EC 2.5.1.17). Catalysed by cob(I)alamin adenosyltransferase: RlegWSM1455_19450; cob(I)alamin adenosyltransferase: cobO.
- Pyridoxine <=> Pyridoxine phosphate. ATP + Pyridoxine <=> ADP + Pyridoxine phosphate (R01909, EC 2.7.1.35). Catalysed by pyridoxine kinase: pdxY.
- 3-(4-Hydroxyphenyl)pyruvate => Homogentisate. 3-(4-Hydroxyphenyl)pyruvate + Oxygen <=> Homogentisate + CO2 (R02521, EC 1.13.11.27). Catalysed by 4-hydroxyphenylpyruvate dioxygenase: hppD (RlegWSM1455_07865).
- L-Cysteine => [Enzyme]-S-sulfanylcysteine. [Enzyme]-cysteine + L-Cysteine <=> [Enzyme]-S-sulfanylcysteine + L-Alanine (R07460, EC 2.8.1.7). Catalysed by cysteine desulfurase: RlegWSM1455_10660.
- Reduced FMN => Dimethylbenzimidazole. Reduced FMN + Oxygen <=> Dimethylbenzimidazole + D-Erythrose 4-phosphate + H2O (R09083, EC 1.13.11.79). Catalysed by 5,6-dimethylbenzimidazole synthase: bluB (RlegWSM1455_11145).
- 7,8-Dihydrobiopterin => Tetrahydrobiopterin. Tetrahydrobiopterin + NADP+ <=> 7,8-Dihydrobiopterin + NADPH + H+ (R11765, EC 1.5.1.3). Catalysed by dihydrofolate reductase: RlegWSM1455_14105.
- THF-polyglutamate <=> THF-polyglutamate. ATP + THF-polyglutamate(n) + L-Glutamate <=> ADP + Orthophosphate + THF-polyglutamate(n+1) (R04241, EC 6.3.2.17). Catalysed by dihydrofolate synthase / folylpolyglutamate synthase: RlegWSM1455_21485.

[Modules complete in this genome]
- Tetrahydrofolate biosynthesis, GTP => THF (M00126)
- Adenine ribonucleotide biosynthesis, IMP => ADP,ATP (M00049)
- Pyrimidine ribonucleotide biosynthesis, UMP => UDP/UTP,CDP/CTP (M00052)
- C1-unit interconversion, prokaryotes (M00140)
- NAD biosynthesis, aspartate => quinolinate => NAD (M00115)
- Glutathione biosynthesis, glutamate => glutathione (M00118)
- Coenzyme A biosynthesis, pantothenate => CoA (M00120)
- Lipoic acid biosynthesis, plants and bacteria, octanoyl-ACP => dihydrolipoyl-E2/H (M00881)
- Molybdenum cofactor biosynthesis, GTP => molybdenum cofactor (M00880)
- Cobalamin biosynthesis, aerobic, uroporphyrinogen III => precorrin 2 => cobyrinate a,c-diamide (M00925)
